# Cyanoamino acid metabolism - Haloarcula sp. CBA1115
KEGG pathway hab00460
Organism: Haloarcula sp. CBA1115 (Prokaryotes > Archaea > Methanobacteriota > Haloarcula)
Derived from the reference map by orthology, which does not show that the pathway is active here.
Class: Metabolism > Metabolism of other amino acids

[Reactions]
- alpha-Aminopropiononitrile => Alanine. alpha-Aminopropiononitrile + 2 H2O <=> Alanine + Ammonia (R03542, EC 3.5.5.1). Catalysed by nitrilase: SG26_18800.
- gamma-Amino-gamma-cyanobutanoate => Glutamate. gamma-Amino-gamma-cyanobutanoate + 2 H2O <=> Glutamate + Ammonia (R01887, EC 3.5.5.1). Catalysed by nitrilase: SG26_18800.
- L-Asparagine => L-Aspartate. L-Asparagine + H2O <=> L-Aspartate + Ammonia (R00485, EC 3.5.1.1). Catalysed by L-asparaginase / beta-aspartyl-peptidase: SG26_11105.
- Dhurrin => (S)-4-Hydroxymandelonitrile. Dhurrin + H2O <=> (S)-4-Hydroxymandelonitrile + beta-D-Glucose (R10035, EC 3.2.1.21). Catalysed by beta-glucosidase: SG26_12450, SG26_16515.
- Glycine <=> L-Serine. 5,10-Methylenetetrahydrofolate + Glycine + H2O <=> Tetrahydrofolate + L-Serine (R00945, EC 2.1.2.1). Catalysed by glycine hydroxymethyltransferase: SG26_16080.
- Prunasin => Mandelonitrile. Prunasin + H2O <=> Mandelonitrile + D-Glucose (R02558, EC 3.2.1.21). Catalysed by beta-glucosidase: SG26_12450, SG26_16515.
- Amygdalin => Prunasin. Prunasin + D-Glucose <=> Amygdalin + H2O (R02985, EC 3.2.1.21). Catalysed by beta-glucosidase: SG26_12450, SG26_16515.
- Lotaustralin => (2R)-2-Hydroxy-2-methylbutanenitrile. Lotaustralin + H2O <=> (2R)-2-Hydroxy-2-methylbutanenitrile + beta-D-Glucose (R10039, EC 3.2.1.21). Catalysed by beta-glucosidase: SG26_12450, SG26_16515.
- Linamarin => Acetone cyanohydrin. Linamarin + H2O <=> Acetone cyanohydrin + beta-D-Glucose (R10040, EC 3.2.1.21). Catalysed by beta-glucosidase: SG26_12450, SG26_16515.
